The Consensus Genome-Scale Metabolic Model of Yeast (hongzhonglu/digital_cell_course): Nicotinate and nicotinamide metabolism
Organism: Saccharomyces cerevisiae S288C
21 reactions and 20 genes.

1. 5'-nucleotidase (CMP), EC 3.1.3.-
   CMP + H2O -> cytidine + phosphate  (cytoplasm)
   Genes: PHM8 or SDT1
   Evidence: PMID 11934891, 23670538

2. 5'-nucleotidase (UMP), EC 3.1.3.-
   H2O + UMP -> phosphate + uridine  (cytoplasm)
   Genes: PHM8 or SDT1
   Evidence: PMID 11934891, 23670538

3. NAD diphosphatase, EC 3.6.1.22
   H2O + NAD -> AMP + 2 H+ + NMN  (peroxisome)
   Genes: NPY1

4. NAD kinase, EC 2.7.1.23, 2.7.1.86
   ATP + NAD -> ADP + H+ + NADP(+)  (cytoplasm)
   Genes: YEF1 or UTR1
   Evidence: PMID 15978040

5. NAD kinase, EC 2.7.1.23, 2.7.1.86
   ATP + NAD -> ADP + H+ + NADP(+)  (mitochondrion)
   Genes: YEF1 or UTR1 or POS5
   Evidence: PMID 15978040

6. NAD nucleosidase nuclear, EC 3.5.1.-
   H2O + NAD -> ADP-ribose + H+ + nicotinamide  (nucleus)
   Genes: SIR2 or HST4 or HST1 or HST3 or HST2
   Evidence: PMID 17482543

7. NAD synthase, EC 6.3.5.1
   ATP + deamido-NAD(+) + H2O + L-glutamine <-> AMP + diphosphate + H+ + L-glutamate + NAD  (nucleus)
   Genes: QNS1
   Evidence: PMID 12771147

8. NADH kinase, EC 2.7.1.23, 2.7.1.86
   ATP + NADH -> ADP + H+ + NADPH  (cytoplasm)
   Genes: YEF1 or UTR1
   Evidence: PMID 15978040

9. NADH kinase mitochondrial, EC 2.7.1.23, 2.7.1.86
   ATP + NADH -> ADP + H+ + NADPH  (mitochondrion)
   Genes: YEF1 or UTR1 or POS5
   Evidence: PMID 15978040

10. NAPRtase, EC 6.3.4.21
   ATP + H+ + nicotinate + PRPP -> ADP + diphosphate + nicotinic acid D-ribonucleotide + phosphate  (mitochondrion)
   Genes: NPT1

11. nicotinamide-nucleotide adenylyltransferase, EC 2.7.7.1, 2.7.7.18
   ATP + H+ + NMN -> diphosphate + NAD  (cytoplasm)
   Genes: POF1 or NMA1
   Evidence: PMID 15078171

12. nicotinamide-nucleotide adenylyltransferase, EC 2.7.7.1, 2.7.7.18
   ATP + H+ + NMN -> diphosphate + NAD  (nucleus)
   Genes: NMA2 or NMA1
   Evidence: PMID 15078171

13. nicotinate-nucleotide diphosphorylase (carboxylating), EC 2.4.2.19
   2 H+ + PRPP + quinolinate -> CO2 + diphosphate + nicotinic acid D-ribonucleotide  (cytoplasm)
   Genes: BNA6

14. nicotinate-nucleotide adenylyltransferase, EC 2.7.7.1, 2.7.7.18
   ATP + H+ + nicotinic acid D-ribonucleotide -> deamido-NAD(+) + diphosphate  (cytoplasm)
   Genes: NMA2 or NMA1
   Evidence: PMID 15078171

15. NAD synthase, EC 6.3.5.1
   ATP + deamido-NAD(+) + H2O + L-glutamine -> AMP + diphosphate + H+ + L-glutamate + NAD  (cytoplasm)
   Genes: QNS1
   Evidence: PMID 12771147

16. nicotinate-nucleotide diphosphorylase (carboxylating), EC 2.4.2.19
   2 H+ + PRPP + quinolinate -> CO2 + diphosphate + nicotinic acid D-ribonucleotide  (mitochondrion)
   Genes: BNA6

17. purine-nucleoside phosphorylase, EC 2.4.2.1, 2.4.2.28, 3.2.2.3
   nicotinamide riboside + phosphate -> alpha-D-ribose 1-phosphate(2-) + H+ + nicotinamide  (cytoplasm)
   Genes: PNP1
   Evidence: PMID 17482543

18. nicotinamidase, EC 3.5.1.19
   H2O + nicotinamide -> ammonium + nicotinate  (cytoplasm)
   Genes: PNC1

19. NAPRtase, EC 6.3.4.21
   ATP + H+ + nicotinate + PRPP -> ADP + diphosphate + nicotinic acid D-ribonucleotide + phosphate  (cytoplasm)
   Genes: NPT1

20. nicotinamide N-methyltransferase, EC 2.1.1.-
   nicotinamide + S-adenosyl-L-methionine -> 1-methylnicotinamide + S-adenosyl-L-homocysteine  (cytoplasm)
   Genes: NNT1
   Evidence: PMID 12736687

21. deamino-NAD diphosphatase, EC 3.6.1.22
   H2O + deamido-NAD(+) -> AMP + 2 H+ + nicotinic acid D-ribonucleotide  (peroxisome)
   Genes: NPY1
   Note: New rxns from databases curation (PR #304)